Glucocorticoid biosynthesis in Homo sapiens
Subsystem of Generic genome-scale metabolic model of Homo sapiens (QuantitativeBiology/ai-hackathon-humangem), a genome-scale metabolic model of Homo sapiens. It holds 11 reactions and 8 genes.

1. Pregnenolone:NAD+ 3-oxidoreductase (MAR01979), EC 1.1.1.145
   NAD+ + pregnenolone -> H+ + NADH + pregn-5-ene-3,20-dione  (cytosol)
   Genes: HSD3B1 or HSD3B2
   Evidence: PMID 2243100, 2770297, 1944309, 12832414

2. steroid Delta-isomerase (pregn-5-ene-3,20-dione) (MAR01980), EC 5.3.3.1
   pregn-5-ene-3,20-dione -> progesterone  (cytosol)
   Genes: HSD3B1 or HSD3B2
   Evidence: PMID 2243100, 2770297, 1944309, 12832414

3. cytochrome P450 (progesterone) (MAR01981), EC 1.14.14.19
   H+ + NADPH + O2 + progesterone -> 17alpha-hydroxyprogesterone + H2O + NADP+  (cytosol)
   Genes: CYP17A1
   Evidence: PMID 10406467

4. cytochrome P450 (17alpha-hydroxyprogesterone) (MAR01985), EC 1.14.99.-
   17alpha-hydroxyprogesterone + NADPH + O2 -> 4-androstene-3,17-dione + acetate + H2O + NADP+  (cytosol)
   Genes: CYP17A1
   Evidence: PMID 7578007, 10049998, 10049998, 7578007

5. cytochrome P450 (17alpha-hydroxyprogesterone) (MAR01988), EC 1.14.14.16
   17alpha-hydroxyprogesterone + H+ + NADPH + O2 -> 11-deoxycortisol + H2O + NADP+  (cytosol)
   Genes: CYP21A2
   Evidence: PMID 3487786, 3038528

6. cytochrome P450 (17alpha-hydroxyprogesterone) (MAR01987), EC 1.14.99.-
   17alpha-hydroxyprogesterone + NADPH + O2 <-> 4-androstene-3,17-dione + acetate + H2O + NADP+  (endoplasmic reticulum)
   Genes: CYP17A1
   Evidence: PMID 7578007, 10049998, 10049998, 7578007

7. steroid,reduced ferredoxin:oxygen oxidoreductase (11-hydroxylating) (MAR01995), EC 1.14.15.4
   11-deoxycortisol + H+ + NADPH + O2 -> cortisol + H2O + NADP+  (mitochondria)
   Genes: CYP11B1 or CYP11B2
   Evidence: PMID 2592361, 1741400, 9536209

8. steroid 11beta-monooxygenase (cortisol) (MAR02000), EC 1.14.15.4, 1.14.99.-
   cortisol + H+ + 2 NADPH + O2 -> 11beta-hydroxyandrost-4-ene-3,17-dione + acetate + 2 H2O + 2 NADP+  (mitochondria)
   Genes: CYP17A1 or CYP11B1 or CYP11B2
   Evidence: PMID 10049998

9. Cortisol:NADP+ 11-oxidoreductase (MAR01996), EC 1.1.1.146
   cortisol + NADP+ -> cortisone + H+ + NADPH  (cytosol)
   Genes: HSD11B1
   Evidence: PMID 1885595

10. steroid 11beta-monooxygenase (cortisol) (MAR01999), EC 1.14.15.4, 1.14.14.19
   cortisol + H+ + 2 NADPH + O2 -> 11beta-hydroxyandrost-4-ene-3,17-dione + acetate + 2 H2O + 2 NADP+  (cytosol)
   Genes: CYP17A1 or CYP11B1 or CYP11B2 or BCO2
   Evidence: PMID 10049998

11. steroid 11beta-monooxygenase (cortisol) (MAR02001), EC 1.14.15.4, 1.14.99.-
   cortisol + H+ + 2 NADPH + O2 -> 11beta-hydroxyandrost-4-ene-3,17-dione + acetate + 2 H2O + 2 NADP+  (endoplasmic reticulum)
   Genes: CYP17A1 or CYP11B1 or CYP11B2
   Evidence: PMID 10049998